Lysine degradation - Serratia marcescens SM39
KEGG pathway smar00310
Organism: Serratia marcescens SM39 (Prokaryotes > Bacteria > Enterobacteria > Serratia)
The steps and any description are KEGG's general ones. This genome's genes are matched to them by orthology.
Class: Metabolism > Amino acid metabolism

## Lysine degradation, bacteria, L-lysine => succinate (module M00956, partly present)
1) L-Lysine => Cadaverine. L-Lysine <=> Cadaverine + CO2 (R00462, EC 4.1.1.18). Catalysed by lysine decarboxylase: ldcC (SM39_3371), cadA (SM39_3366).
2) Cadaverine => 5-Aminopentanal. Reaction R12214. No gene is listed for this step.
3) 5-Aminopentanal => 5-Aminopentanoate. 5-Aminopentanal + NAD+ + H2O <=> 5-Aminopentanoate + NADH + H+ (R12215, EC 1.2.1.19). Catalysed by aminobutyraldehyde dehydrogenase: SM39_3240, SM39_3245.
4) 5-Aminopentanoate <=> 5-Oxopentanoate. Reaction R02274. No gene is listed for this step.
5) 5-Oxopentanoate <=> Glutarate. 5-Oxopentanoate + NAD+ + H2O <=> Glutarate + NADH + H+ (R02401, EC 1.2.1.20). Catalysed by succinate-semialdehyde dehydrogenase / glutarate-semialdehyde dehydrogenase: gabD (SM39_2575), SM39_3540, SM39_1975, SM39_3762.
6) Glutarate + 2-Oxoglutarate => (S)-2-Hydroxyglutarate + Succinate. Reaction R12216. No gene is listed for this step.
7) (S)-2-Hydroxyglutarate => 2-Oxoglutarate. (S)-2-Hydroxyglutarate + Quinone <=> 2-Oxoglutarate + Hydroquinone (R12217, EC 1.1.5.13). Catalysed by (S)-2-hydroxyglutarate dehydrogenase: SM39_1436.

## Further reactions
- Crotonoyl-CoA => (S)-3-Hydroxybutanoyl-CoA. (S)-3-Hydroxybutanoyl-CoA <=> Crotonoyl-CoA + H2O (R03026, EC 4.2.1.17). Catalysed by enoyl-CoA hydratase: paaF (SM39_2559); 3-hydroxyacyl-CoA dehydrogenase / enoyl-CoA hydratase / 3-hydroxybutyryl-CoA epimerase: fadJ (SM39_2975); 3-hydroxyacyl-CoA dehydrogenase / enoyl-CoA hydratase / 3-hydroxybutyryl-CoA epimerase / enoyl-CoA isomerase: fadB (SM39_4246).
- (S)-3-Hydroxybutanoyl-CoA <=> Acetoacetyl-CoA. (S)-3-Hydroxybutanoyl-CoA + NAD+ <=> Acetoacetyl-CoA + NADH + H+ (R01975, EC 1.1.1.35). Catalysed by 3-hydroxyacyl-CoA dehydrogenase / enoyl-CoA hydratase / 3-hydroxybutyryl-CoA epimerase: fadJ; 3-hydroxyacyl-CoA dehydrogenase / enoyl-CoA hydratase / 3-hydroxybutyryl-CoA epimerase / enoyl-CoA isomerase: fadB.
- Acetoacetyl-CoA => Acetyl-CoA. 2 Acetyl-CoA <=> CoA + Acetoacetyl-CoA (R00238, EC 2.3.1.9). Catalysed by acetyl-CoA C-acetyltransferase: SM39_4920.
- L-Lysine <=> D-Lysine (R00460, EC 5.1.1.10). Catalysed by amino-acid racemase: SM39_3020.
- Delta1-Piperideine-2-carboxylate => L-Pipecolate. L-Pipecolate + NADP+ <=> Delta1-Piperideine-2-carboxylate + NADPH + H+ (R02203, EC 1.5.1.21). Catalysed by delta1-piperideine-2-carboxylate reductase: SM39_1303.
- 2-Oxoadipate => (R)-2-Hydroxyglutarate. 2-Oxoadipate + Oxygen <=> (R)-2-Hydroxyglutarate + CO2 (R13011, EC 1.13.11.93). Catalysed by 2-oxoadipate dioxygenase/decarboxylase: SM39_1168.
- (R)-2-Hydroxyglutarate <=> 2-Oxoglutarate (R13036, EC 1.1.-.-). Catalysed by (R)-2-hydroxyglutarate dehydrogenase: SM39_1638.
- [Dihydrolipoyllysine-residue succinyltransferase] S-glutaryldihydrolipoyllysine => Glutaryl-CoA. Glutaryl-CoA + Enzyme N6-(dihydrolipoyl)lysine <=> CoA + [Dihydrolipoyllysine-residue succinyltransferase] S-glutaryldihydrolipoyllysine (R02571, EC 2.3.1.61). Catalysed by 2-oxoglutarate dehydrogenase E2 component (dihydrolipoamide succinyltransferase): sucB (SM39_0683).
- Enzyme N6-(dihydrolipoyl)lysine => Enzyme N6-(lipoyl)lysine. Enzyme N6-(dihydrolipoyl)lysine + NAD+ <=> Enzyme N6-(lipoyl)lysine + NADH + H+ (R07618, EC 1.8.1.4). Catalysed by dihydrolipoyl dehydrogenase: SM39_4647, lpdA (SM39_3604).
